Pathway: C5-Branched dibasic acid metabolism - Vibrio vulnificus CMCP6
KEGG pathway vvu00660
Organism: Vibrio vulnificus CMCP6 (Prokaryotes > Bacteria > other Gammaproteobacteria > Vibrio)
Derived from the reference map by orthology, which does not show that the pathway is active here.
Class: Metabolism > Carbohydrate metabolism

Isoleucine biosynthesis, pyruvate => 2-oxobutanoate (module M00535, partly present):
(1) Pyruvate => (R)-2-Methylmalate. Reaction R07399. No gene is listed for this step.
(2) (R)-2-Methylmalate <=> 2-Methylmaleate. (R)-2-Methylmalate <=> 2-Methylmaleate + H2O (R03896, EC 4.2.1.35). Catalysed by 3-isopropylmalate/(R)-2-methylmalate dehydratase large subunit: VV1_0656; 3-isopropylmalate/(R)-2-methylmalate dehydratase small subunit: VV1_0657.
(3) 2-Methylmaleate <=> D-erythro-3-Methylmalate. 2-Methylmaleate + H2O <=> D-erythro-3-Methylmalate (R03898, EC 4.2.1.35). Catalysed by 3-isopropylmalate/(R)-2-methylmalate dehydratase large subunit: VV1_0656; 3-isopropylmalate/(R)-2-methylmalate dehydratase small subunit: VV1_0657.
(4) D-erythro-3-Methylmalate <=> 2-Oxobutanoate. 2-Oxobutanoate + CO2 + NADH + H+ <=> D-erythro-3-Methylmalate + NAD+ (R00994, EC 1.1.1.85). Catalysed by 3-isopropylmalate dehydrogenase: leuB (VV1_0655).

Further reactions:
Pyruvate => (S)-2-Acetolactate. (S)-2-Acetolactate + CO2 <=> 2 Pyruvate (R00226, EC 2.2.1.6). Catalysed by acetolactate synthase I/II/III large subunit: ilvB (VV1_0648), ilvB (VV1_1032); acetolactate synthase I/III small subunit: ilvN (VV1_0647); acetolactate synthase II small subunit: VV1_1031.
Itaconate <=> Itaconyl-CoA. ATP + Itaconate + CoA <=> ADP + Orthophosphate + Itaconyl-CoA (R02404, EC 6.2.1.5). Catalysed by succinyl-CoA synthetase alpha subunit: VV1_0154; succinyl-CoA synthetase beta subunit: VV1_0155.
